Valine, leucine and isoleucine biosynthesis in Ruminococcus bromii L2-63
Subsystem of Path2Models BMID000000142480, a genome-scale metabolic model of Ruminococcus bromii L2-63. It holds 24 reactions and 11 genes.
The model assigns no subsystems; reactions are grouped by the KEGG pathway of their KEGG reaction, so a group may be only a fragment of its pathway. Arrows are two-way because the pipeline did not curate directions.

1. R03898 (MNXR15483_i), EC 4.2.1.35
   H2O + citraconate(2-) <-> D-erythro-3-methylmalate(2-)  (intracellular)
   Genes: RBR_05530 or RBR_05540

2. (2R,3S)-3-methylmalate:NAD+ oxidoreductase (MNXR14719_i), EC 1.1.1.85, 1.1.1.n5
   NADH(2-) + CO(2) + 2-oxobutanoate <-> D-erythro-3-methylmalate(2-) + NAD(+)  (intracellular)
   Genes: RBR_13250

3. 3-Isopropylmalate:NAD+ oxidoreductase (MNXR3132_i), EC 1.1.1.85
   H(+) + NADH(2-) + (2S)-2-isopropyl-3-oxosuccinate(2-) <-> NAD(+) + (2R,3S)-3-isopropylmalate(2-)  (intracellular)
   Genes: RBR_13250

4. 3-Isopropylmalate hydro-lyase (MNXR3133_i), EC 4.2.1.33
   (2R,3S)-3-isopropylmalate(2-) <-> 2-isopropylmaleate(2-) + H2O  (intracellular)
   Genes: RBR_05530 or RBR_05540

5. 2-Isopropylmalate hydro-lyase (MNXR3134_i), EC 4.2.1.33
   (2S)-2-isopropylmalate(2-) <-> 2-isopropylmaleate(2-) + H2O  (intracellular)
   Genes: RBR_05530 or RBR_05540

6. L-leucine:NAD+ oxidoreductase (deaminating) (MNXR5732_i), EC 1.4.1.9
   H(+) + NADH(2-) + NH4(+) + 4-methyl-2-oxopentanoate <-> L-leucine zwitterion + H2O + NAD(+)  (intracellular)
   Genes: RBR_17940

7. L-Leucine:2-oxoglutarate aminotransferase (MNXR31792_i), EC 2.6.1.42, 2.6.1.6, 2.6.1.67
   4-methyl-2-oxopentanoate + L-glutamate <-> L-leucine zwitterion + 2-oxoglutarate  (intracellular)
   Genes: RBR_17940

8. L-Valine:2-oxoglutarate aminotransferase (MNXR32586_i), EC 2.6.1.42, 2.6.1.6
   3-methyl-2-oxobutanoate + L-glutamate <-> L-valine zwitterion + 2-oxoglutarate  (intracellular)
   Genes: RBR_17940

9. L-Isoleucine:2-oxoglutarate aminotransferase (MNXR31743_i), EC 2.6.1.42, 2.6.1.67
   2-oxoglutarate + L-isoleucine zwitterion <-> (S)-3-methyl-2-oxovalerate + L-glutamate  (intracellular)
   Genes: RBR_17940

10. (R)-2,3-Dihydroxy-3-methylpentanoate hydro-lyase (MNXR1536_i), EC 4.2.1.9
   H2O + (S)-3-methyl-2-oxovalerate <-> (2R,3R)-2,3-dihydroxy-3-methylpentanoate  (intracellular)
   Genes: RBR_09320

11. (R)-2,3-Dihydroxy-3-methylpentanoate:NADP+ oxidoreductase (isomerizing) (MNXR15892_i), EC 1.1.1.86
   H(+) + (R)-3-hydroxy-3-methyl-2-oxopentanoate + NADPH <-> (2R,3R)-2,3-dihydroxy-3-methylpentanoate + NADP(+)  (intracellular)
   Genes: RBR_10860

12. (R)-2,3-Dihydroxy-3-methylbutanoate:NADP+ oxidoreductase (isomerizing) (MNXR15675_i), EC 1.1.1.86
   H(+) + 3-hydroxy-3-methyl-2-oxobutanoate + NADPH <-> NADP(+) + 2,3-dihydroxy-3-methylbutanoate  (intracellular)
   Genes: RBR_10860

13. 2,3-Dihydroxy-3-methylbutanoate hydro-lyase (MNXR1535_i), EC 4.2.1.9
   2,3-dihydroxy-3-methylbutanoate <-> H2O + 3-methyl-2-oxobutanoate  (intracellular)
   Genes: RBR_09320

14. acetyl-CoA:3-methyl-2-oxobutanoate C-acetyltransferase (thioester-hydrolysing, carboxymethyl-forming) (MNXR3135_i), EC 2.3.3.13, 4.1.3.12
   H2O + acetyl-CoA(4-) + 3-methyl-2-oxobutanoate <-> H(+) + CoA + (2S)-2-isopropylmalate(2-)  (intracellular)
   Genes: RBR_03080

15. L-Valine:pyruvate aminotransferase (MNXR5342_i), EC 2.6.1.66
   3-methyl-2-oxobutanoate + L-alanine zwitterion <-> L-valine zwitterion + pyruvate  (intracellular)
   Genes: RBR_17940

16. pyruvate:2-oxobutanoate acetaldehydetransferase (decarboxylating) (MNXR385_i), EC 2.2.1.6, 4.1.3.18
   H(+) + 2-oxobutanoate + pyruvate <-> (S)-2-hydroxy-2-ethyl-3-oxobutanoate + CO(2)  (intracellular)
   Genes: RBR_05610 or RBR_10870 or RBR_10880

17. (S)-2-Aceto-2-hydroxybutanoate:NADP+ oxidoreductase (isomerizing) (MNXR15893_i), EC 1.1.1.86, 5.4.99.3
   (S)-2-hydroxy-2-ethyl-3-oxobutanoate <-> (R)-3-hydroxy-3-methyl-2-oxopentanoate  (intracellular)
   Genes: RBR_10860

18. pyruvate:pyruvate acetaldehydetransferase (decarboxylating) (MNXR392_i), EC 2.2.1.6, 4.1.3.18
   H(+) + 2 pyruvate <-> CO(2) + 2-acetyllactate  (intracellular)
   Genes: RBR_05610 or RBR_10870 or RBR_10880

19. 2-Acetolactate methylmutase (MNXR6714_i), EC 1.1.1.86, 5.4.99.3
   3-hydroxy-3-methyl-2-oxobutanoate <-> 2-acetyllactate  (intracellular)
   Genes: RBR_10860

20. R01652 (MNXR3962_i), EC 1.1.1.85
   H(+) + (2S)-2-isopropyl-3-oxosuccinate(2-) <-> CO(2) + 4-methyl-2-oxopentanoate  (intracellular)
   Genes: RBR_13250

21. L-Valine:NAD+ oxidoreductase(deaminating) (MNXR14818_i), EC 1.4.1.23, 1.4.1.9
   H(+) + NADH(2-) + NH4(+) + 3-methyl-2-oxobutanoate <-> L-valine zwitterion + H2O + NAD(+)  (intracellular)
   Genes: RBR_17940

22. L-Isoleucine:NAD+ oxidoreductase(deaminating) (MNXR14982_i), EC 1.4.1.9
   H2O + L-isoleucine zwitterion + NAD(+) <-> H(+) + NADH(2-) + NH4(+) + (S)-3-methyl-2-oxovalerate  (intracellular)
   Genes: RBR_17940

23. L-threonine ammonia-lyase (2-oxobutanoate-forming) (MNXR5058_i), EC 4.3.1.19
   NH4(+) + 2-oxobutanoate <-> L-threonine zwitterion  (intracellular)
   Genes: RBR_12780

24. (R)-2-Methylmalate hydro-lyase (MNXR7636_i), EC 4.2.1.35
   H2O + citraconate(2-) <-> D-citramalate(2-)  (intracellular)
   Genes: RBR_05530 or RBR_05540